2702.185 (emmamglass/bacterialvaginosis_interactions): Nicotinate and nicotinamide metabolism
Organism: Gardnerella vaginalis
10 reactions and 14 genes.
The model file names no subsystems; reactions are grouped by the subsystem or pathway that their identifiers have in BiGG, VMH, KEGG or MetaCyc, so a group may be only a fragment of its pathway.
Identifiers like mul:MUL_3692 are KEGG genes, often of other species, which seem to stand in for this genome's matching genes.

1. Atp:Nicotinamide-Nucleotide Adenylyltransferase, Nucleus (rxn35311_c), EC 2.7.7.1, 2.7.7.18
   Nicotinamide ribonucleotide + ATP ⇌ NAD + PPi  (cytosol)
   Genes: mul:MUL_3692 or gvg:HMPREF0421_20862

2. Nicotinamide-D-ribonucleotide amidohydrolase (rxn01669_c), EC 3.5.1.42
   H2O + Nicotinamide ribonucleotide ⇌ NH3 + Nicotinate ribonucleotide  (cytosol)
   Genes: gvg:HMPREF0421_20869

3. Atp:Nicotinamide-Nucleotide Adenylyltransferase, Nucleus (rxn35310_c), EC 2.7.7.1, 2.7.7.18
   Nicotinate ribonucleotide + ATP → Deamido-NAD + PPi  (cytosol)
   Genes: mul:MUL_3692 or gvg:HMPREF0421_20862

4. Nad(+) Synthase (Glutamine-Hydrolysing) (rxn33083_c), EC 6.3.5.1
   H2O + ATP + L-Glutamine + Deamido-NAD → NAD + PPi + AMP + L-Glutamate + 2 H+  (cytosol)
   Genes: gvh:HMPREF9231_0920

5. Nicotinate Phosphoribosyltransferase (rxn31946_c), EC 2.4.2.11
   PPi + Nicotinate ribonucleotide ⇌ PRPP + Niacin  (cytosol)
   Genes: aaxa:NCTC10138_01451 or gvh:HMPREF9231_0401

6. Nicotinamidase (rxn38280_c), EC 3.5.1.19, 3.5.1.4
   H2O + Nicotinamide ⇌ NH3 + Niacin  (cytosol)
   Genes: tep:TepRe1_1603

7. Nicotinate D-ribonucleotide phosphohydrolase (rxn02400_c), EC 3.1.3.5
   H2O + Nicotinate ribonucleotide → Nicotinate D-ribonucleoside + Phosphate  (cytosol)
   Genes: bih:BIP78_1623

8. Nicotinamide ribonucleotide phosphohydrolase (rxn30860_c), EC 3.1.3.5
   H2O + Nicotinamide ribonucleotide ⇌ Phosphate + N-Ribosylnicotinamide  (cytosol)
   Genes: bih:BIP78_1623

9. N-ribosylnicotinamide ribohydrolase (rxn15165_c), EC 3.2.2.-, 3.2.2.1
   N-Ribosylnicotinamide + H2O → Nicotinamide + beta-D-Ribofuranose + H+  (cytosol)
   Genes: gvg:HMPREF0421_21146 or bbv:HMPREF9228_1466 or gvh:HMPREF9231_1032 or bbrn:B2258_1404 or gva:HMPREF0424_1044

10. Rxnbwi-19.X (rxn38696_c), EC 2.7.1.23
   ATP + NAD ⇌ NADP + ADP + H+  (cytosol)
   Genes: gvg:HMPREF0421_20594